Path2Models BMID000000142322: Glycine, serine and threonine metabolism
Organism: Propionibacterium avidum 44067
23 reactions and 26 genes.
The model assigns no subsystems; reactions are grouped by the KEGG pathway of their KEGG reaction, so a group may be only a fragment of its pathway. Arrows are two-way because the pipeline did not curate directions.

- ATP + L-aspartate(1-) <-> 4-phosphonato-L-aspartic acid(2-) + ADP in the intracellular. ATP:L-aspartate 4-phosphotransferase (EC 2.7.2.4), encoded by PALO_RS00155 [PALO_00150]. KEGG R00480.
- H(+) + 4-phosphonato-L-aspartic acid(2-) + NADPH <-> L-aspartate 4-semialdehyde + NADP(+) + phosphate in the intracellular. L-Aspartate-4-semialdehyde:NADP+ oxidoreductase (phosphorylating) (EC 1.2.1.11), encoded by PALO_RS09020 [PALO_08975]. KEGG R02291.
- H(+) + NADH(2-) + L-aspartate 4-semialdehyde <-> L-homoserine zwitterion + NAD(+) in the intracellular. L-Homoserine:NAD+ oxidoreductase (EC 1.1.1.3), encoded by PALO_RS04705 [PALO_04665]. KEGG R01773.
- H(+) + O-phosphonato-L-homoserine(2-) + ADP <-> ATP + L-homoserine zwitterion in the intracellular. ATP:L-homoserine O-phosphotransferase (EC 2.7.1.39), encoded by thrB [PALO_04675]. KEGG R01771.
- H(+) + L-aspartate 4-semialdehyde + NADPH <-> L-homoserine zwitterion + NADP(+) in the intracellular. L-homoserine:NADP+ oxidoreductase (EC 1.1.1.3), encoded by PALO_RS04705 [PALO_04665]. KEGG R01775.
- H(+) + NADH(2-) + 3-phospho-hydroxypyruvate <-> 3-phospho-D-glycerate + NAD(+) in the intracellular. 3-Phospho-D-glycerate:NAD+ 2-oxidoreductase (EC 1.1.1.95), encoded by serA [PALO_04585]. KEGG R01513.
- 3-phospho-D-glycerate <-> 2-phospho-D-glycerate in the intracellular. 2-Phospho-D-glycerate 2,3-phosphomutase (EC 5.4.2.1, 5.4.2.4), encoded by PALO_RS06745 [PALO_06705] or PALO_RS06875 [PALO_06840] or PALO_RS08605 [PALO_08555] or PALO_RS08790 [PALO_08745]. KEGG R01518.
- H(+) + 3-phospho-D-glycerate + ADP <-> D-glycerate + ATP in the intracellular. ATP:(R)-glycerate 3-phosphotransferase (EC 2.7.1.31), encoded by PALO_RS10825 [PALO_10810]. KEGG R01514.
- 2 H(+) + NADH(2-) + L-2-amino-3-oxobutanoate <-> L-threonine zwitterion + NAD(+) in the intracellular. L-threonine:NAD+ oxidoreductase (EC 1.1.1.103), encoded by tdh [PALO_08610]. KEGG R01465.
- H(+) + NADH(2-) + lipoylprotein <-> dihydrolipoylprotein + NAD(+) in the intracellular. dihydrolipoylprotein:NAD+ oxidoreductase (EC 1.8.1.4), encoded by PALO_RS02335 [PALO_02360] or lpdA [PALO_04850]. KEGG R03815.
- NH4(+) + dihydrolipoylprotein + (6R)-5,10-methylenetetrahydrofolate <-> (6S)-5,6,7,8-tetrahydrofolate + S(8)-aminomethyldihydrolipoylprotein in the intracellular. S-aminomethyldihydrolipoylprotein:(6S)-tetrahydrofolate aminomethyltransferase (ammonia-forming) (EC 2.1.2.10), encoded by gcvT [PALO_07100] or PALO_RS08765 [PALO_08720]. KEGG R04125.
- CO(2) + S(8)-aminomethyldihydrolipoylprotein <-> glycine + lipoylprotein in the intracellular. glycine:lipoylprotein oxidoreductase (decarboxylating and acceptor-aminomethylating) (EC 1.4.4.2), encoded by gcvP [PALO_07110]. KEGG R03425.
- (6R)-5,10-methylenetetrahydrofolate + H2O + glycine <-> L-serine + (6S)-5,6,7,8-tetrahydrofolate in the intracellular. 5,10-Methylenetetrahydrofolate:glycine hydroxymethyltransferase (EC 2.1.2.1), encoded by PALO_RS08765 [PALO_08720] or gcvT [PALO_07100]. KEGG R00945.
- H2O + O-phospho-L-serine <-> L-serine + phosphate in the intracellular. O-phospho-L-serine phosphohydrolase (EC 3.1.3.2, 3.1.3.26, 3.1.3.3, 3.1.3.8), encoded by serB [PALO_00730]. KEGG R00582.
- NH4(+) + pyruvate <-> L-serine in the intracellular. L-serine ammonia-lyase (EC 4.2.1.13, 4.3.1.15, 4.3.1.17, 4.3.1.19), encoded by PALO_RS08680 [PALO_08635] or ilvA [PALO_08915]. KEGG R00220.
- H2O + D-glyceraldehyde 3-phosphate + L-tryptophan zwitterion <-> L-serine + (1S,2R)-1-C-(indol-3-yl)glycerol 3-phosphate(2-) in the intracellular. L-serine hydro-lyase [adding 1-C-(indol-3-yl)glycerol 3-phosphate; L-tryptophan and glyceraldehyde-3-phosphate-forming] (EC 4.2.1.20), encoded by trpA [PALO_05275] or trpB [PALO_05280]. KEGG R02722.
- L-serine + glyoxylate <-> glycine + 3-hydroxypyruvate in the intracellular. L-Serine:glyoxylate aminotransferase (EC 2.6.1.45), encoded by PALO_RS08765 [PALO_08720]. KEGG R00588.
- H(+) + CoA + L-2-amino-3-oxobutanoate <-> acetyl-CoA(4-) + glycine in the intracellular. Acetyl-CoA:glycine C-acetyltransferase (EC 2.3.1.29, 2.3.1.37), encoded by PALO_RS08650 [PALO_08605]. KEGG R00371.
- NH4(+) + 2-oxobutanoate <-> L-threonine zwitterion in the intracellular. L-threonine ammonia-lyase (2-oxobutanoate-forming) (EC 4.3.1.19), encoded by ilvA [PALO_08915]. KEGG R00996.
- O-phosphonato-L-homoserine(2-) + H2O <-> L-threonine zwitterion + phosphate in the intracellular. O-phospho-L-homoserine phosphate-lyase (adding water;L-threonine-forming) (EC 4.2.3.1, 4.2.99.2), encoded by thrC [PALO_04670]. KEGG R01466.
- 2-oxoglutarate + O-phospho-L-serine <-> 3-phospho-hydroxypyruvate + L-glutamate in the intracellular. 3-Phosphoserine:2-oxoglutarate aminotransferase (EC 2.6.1.52), encoded by serC [PALO_08340]. KEGG R04173.
- NH4(+) + hydrogen peroxide + methylglyoxal <-> ammonioacetone + H2O + dioxygen in the intracellular. aminoacetone:oxygen oxidoreductase(deaminating) (EC 1.4.3.21, 1.4.3.4), encoded by PALO_RS09315 [PALO_09275]. KEGG R02529.
- homocysteine zwitterion + betaine <-> N,N-dimethylglycine zwitterion + L-methionine zwitterion in the intracellular. Trimethylaminoacetate:L-homosysteine S-methyltransferase (EC 2.1.1.5), encoded by metH [PALO_04960]. KEGG R02821.

Genes: PALO_RS06745, PALO_RS06875, PALO_RS08605, PALO_RS08790, PALO_RS10825, serA, PALO_RS00155, serC, serB, PALO_RS08765, gcvT, ilvA, thrC, tdh, PALO_RS08650, PALO_RS09020, PALO_RS08680, thrB, gcvP, PALO_RS04705, PALO_RS09315, PALO_RS02335, lpdA, trpA, trpB, metH